A KEGG organism pathway
Organism: Malaciobacter halophilus (Prokaryotes > Bacteria > Campylobacterota > Malaciobacter)
The steps and any description are KEGG's general ones. This genome's genes are matched to them by orthology.

Reaction sequence 1
(1) Nitrate => Nitrite. Nitrite + Acceptor + H2O <=> Nitrate + Reduced acceptor (R00798, EC 1.7.99.-). Catalysed by nitrate reductase (cytochrome): napA (AHALO_0423); nitrate reductase (cytochrome), electron transfer subunit: napB (AHALO_0420). Alternatively: 2 Ferrocytochrome + Nitrate <=> 2 Ferricytochrome + Nitrite + H2O (R03071, EC 1.9.6.1). Catalysed by nitrate reductase (cytochrome): napA.
(2) Nitrite => Ammonia. Ammonia + 2 H2O + 6 Ferricytochrome c <=> Nitrite + 6 Ferrocytochrome c + 6 H+ (R05712, EC 1.7.2.2). Catalysed by nitrite reductase (cytochrome c-552): nrfA (AHALO_0413); cytochrome c nitrite reductase small subunit: nrfH (AHALO_0414).

Name of this pathway: Nitrogen cycle - Malaciobacter halophilus
KEGG pathway ahs01310
Class: Pathway map

Modules complete in this genome
Dissimilatory nitrate reduction, nitrate => ammonia (M00530)
